Biosynthesis of amino acids - Ignavibacterium album
KEGG pathway ial01230
Organism: Ignavibacterium album (Prokaryotes > Bacteria > Ignavibacteriota > Ignavibacterium)
Derived from the reference map by orthology, which does not show that the pathway is active here.
Class: Pathway map

This map presents a modular architecture of the biosynthesis pathways of twenty amino acids, which may be viewed as consisting of the core part and its extensions. The core part is the KEGG module for conversion of three-carbon compounds from glyceraldehyde-3P to pyruvate, together with the pathways around serine and glycine. This KEGG module is the most conserved one in the KEGG MODULE database and is found in almost all the completely sequenced genomes. The extensions are the pathways containing the reaction modules RM001, RM033, RM032, and RM002 for biosynthesis of branched-chain amino acids (left) and basic amino acids (bottom), and the pathways for biosynthesis of histidine and aromatic amino acids (top right). It is interesting to note that the so-called essential amino acids that cannot be synthesized in human and other organisms generally appear in these extensions. Furthermore, the bottom extension of basic amino acids appears to be most divergent containing multiple pathways for lysine biosynthesis and multiple gene sets for arginine biosynthesis.

Histidine biosynthesis, PRPP => histidine (module M00026, complete in this genome)
Step 1: 5-Phospho-alpha-D-ribose 1-diphosphate => 1-(5-Phospho-D-ribosyl)-ATP. 1-(5-Phospho-D-ribosyl)-ATP + Diphosphate <=> ATP + 5-Phospho-alpha-D-ribose 1-diphosphate (R01071, EC 2.4.2.17). Catalysed by ATP phosphoribosyltransferase: hisG (IALB_0449).
Step 2: 1-(5-Phospho-D-ribosyl)-ATP => Phosphoribosyl-AMP. 1-(5-Phospho-D-ribosyl)-ATP + H2O <=> Phosphoribosyl-AMP + Diphosphate (R04035, EC 3.6.1.31). Catalysed by phosphoribosyl-AMP cyclohydrolase / phosphoribosyl-ATP pyrophosphohydrolase: hisI (IALB_0456).
Step 3: Phosphoribosyl-AMP => 5-(5-Phospho-D-ribosylaminoformimino)-1-(5-phosphoribosyl)-imidazole-4-carboxamide. Phosphoribosyl-AMP + H2O <=> 5-(5-Phospho-D-ribosylaminoformimino)-1-(5-phosphoribosyl)-imidazole-4-carboxamide (R04037, EC 3.5.4.19). Catalysed by phosphoribosyl-AMP cyclohydrolase / phosphoribosyl-ATP pyrophosphohydrolase: hisI.
Step 4: 5-(5-Phospho-D-ribosylaminoformimino)-1-(5-phosphoribosyl)-imidazole-4-carboxamide <=> N-(5'-Phospho-D-1'-ribulosylformimino)-5-amino-1-(5''-phospho-D-ribosyl)-4-imidazolecarboxamide (R04640, EC 5.3.1.16). Catalysed by phosphoribosylformimino-5-aminoimidazole carboxamide ribotide isomerase: hisA (IALB_0454).
Step 5: N-(5'-Phospho-D-1'-ribulosylformimino)-5-amino-1-(5''-phospho-D-ribosyl)-4-imidazolecarboxamide => D-erythro-1-(Imidazol-4-yl)glycerol 3-phosphate. N-(5'-Phospho-D-1'-ribulosylformimino)-5-amino-1-(5''-phospho-D-ribosyl)-4-imidazolecarboxamide + L-Glutamine <=> D-erythro-1-(Imidazol-4-yl)glycerol 3-phosphate + 1-(5'-Phosphoribosyl)-5-amino-4-imidazolecarboxamide + L-Glutamate (R04558, EC 4.3.2.10). Catalysed by imidazole glycerol-phosphate synthase subunit HisF: hisF (IALB_0455); imidazole glycerol-phosphate synthase subunit HisH: hisH (IALB_0206), hisH (IALB_0453).
Step 6: D-erythro-1-(Imidazol-4-yl)glycerol 3-phosphate => 3-(Imidazol-4-yl)-2-oxopropyl phosphate. D-erythro-1-(Imidazol-4-yl)glycerol 3-phosphate <=> 3-(Imidazol-4-yl)-2-oxopropyl phosphate + H2O (R03457, EC 4.2.1.19). Catalysed by imidazoleglycerol-phosphate dehydratase / histidinol-phosphatase: hisB (IALB_0452).
Step 7: 3-(Imidazol-4-yl)-2-oxopropyl phosphate => L-Histidinol phosphate. L-Histidinol phosphate + 2-Oxoglutarate <=> 3-(Imidazol-4-yl)-2-oxopropyl phosphate + L-Glutamate (R03243, EC 2.6.1.9). Catalysed by histidinol-phosphate aminotransferase: hisC (IALB_0451).
Step 8: L-Histidinol phosphate => L-Histidinol. L-Histidinol phosphate + H2O <=> L-Histidinol + Orthophosphate (R03013, EC 3.1.3.15). Catalysed by imidazoleglycerol-phosphate dehydratase / histidinol-phosphatase: hisB; histidinol-phosphatase: IALB_2939.
Step 9: L-Histidinol => L-Histidinal. L-Histidinol + NAD+ <=> L-Histidinal + NADH + H+ (R03012, EC 1.1.1.23). Catalysed by histidinol dehydrogenase: hisD (IALB_0450).
Step 10: L-Histidinal => L-Histidine. L-Histidinal + H2O + NAD+ <=> L-Histidine + NADH + H+ (R01163, EC 1.1.1.23). Catalysed by histidinol dehydrogenase: hisD.

Shikimate pathway, phosphoenolpyruvate + erythrose-4P => chorismate (module M00022, complete in this genome)
Step 1: Phosphoenolpyruvate + D-Erythrose 4-phosphate => 2-Dehydro-3-deoxy-D-arabino-heptonate 7-phosphate. Phosphoenolpyruvate + D-Erythrose 4-phosphate + H2O <=> 2-Dehydro-3-deoxy-D-arabino-heptonate 7-phosphate + Orthophosphate (R01826, EC 2.5.1.54). Catalysed by 3-deoxy-7-phosphoheptulonate synthase: aroA (IALB_1291), aroA (IALB_2393).
Step 2: 2-Dehydro-3-deoxy-D-arabino-heptonate 7-phosphate => 3-Dehydroquinate. 2-Dehydro-3-deoxy-D-arabino-heptonate 7-phosphate <=> 3-Dehydroquinate + Orthophosphate (R03083, EC 4.2.3.4). Catalysed by 3-dehydroquinate synthase: aroB (IALB_0820).
Step 3: 3-Dehydroquinate => 3-Dehydroshikimate. 3-Dehydroquinate <=> 3-Dehydroshikimate + H2O (R03084, EC 4.2.1.10). Catalysed by 3-dehydroquinate dehydratase II: aroQ (IALB_1582).
Step 4: 3-Dehydroshikimate => Shikimate. Shikimate + NADP+ <=> 3-Dehydroshikimate + NADPH + H+ (R02413, EC 1.1.1.25). Catalysed by shikimate dehydrogenase: aroE (IALB_1073).
Step 5: Shikimate => Shikimate 3-phosphate. ATP + Shikimate <=> ADP + Shikimate 3-phosphate (R02412, EC 2.7.1.71). Catalysed by shikimate kinase: aro (IALB_0819).
Step 6: Shikimate 3-phosphate => 5-O-(1-Carboxyvinyl)-3-phosphoshikimate. Phosphoenolpyruvate + Shikimate 3-phosphate <=> Orthophosphate + 5-O-(1-Carboxyvinyl)-3-phosphoshikimate (R03460, EC 2.5.1.19). Catalysed by 3-phosphoshikimate 1-carboxyvinyltransferase: aroA (IALB_1804).
Step 7: 5-O-(1-Carboxyvinyl)-3-phosphoshikimate => Chorismate. 5-O-(1-Carboxyvinyl)-3-phosphoshikimate <=> Chorismate + Orthophosphate (R01714, EC 4.2.3.5). Catalysed by chorismate synthase: aroC (IALB_1756).

Tryptophan biosynthesis, chorismate => tryptophan (module M00023, complete in this genome)
Step 1: Chorismate => Anthranilate. Chorismate + Ammonia <=> Anthranilate + Pyruvate + H2O (R00985, EC 4.1.3.27). Catalysed by anthranilate synthase component I: trpE (IALB_2388); anthranilate synthase component II: trpG (IALB_2389). Alternatively: Chorismate + L-Glutamine <=> Anthranilate + Pyruvate + L-Glutamate (R00986, EC 4.1.3.27). Catalysed by anthranilate synthase component I: trpE; anthranilate synthase component II: trpG.
Step 2: Anthranilate => N-(5-Phospho-D-ribosyl)anthranilate. N-(5-Phospho-D-ribosyl)anthranilate + Diphosphate <=> Anthranilate + 5-Phospho-alpha-D-ribose 1-diphosphate (R01073, EC 2.4.2.18). Catalysed by anthranilate phosphoribosyltransferase: trpD (IALB_2390).
Step 3: N-(5-Phospho-D-ribosyl)anthranilate <=> 1-(2-Carboxyphenylamino)-1-deoxy-D-ribulose 5-phosphate (R03509, EC 5.3.1.24). Catalysed by phosphoribosylanthranilate isomerase: trpF (IALB_2392).
Step 4: 1-(2-Carboxyphenylamino)-1-deoxy-D-ribulose 5-phosphate => Indoleglycerol phosphate. 1-(2-Carboxyphenylamino)-1-deoxy-D-ribulose 5-phosphate <=> Indoleglycerol phosphate + CO2 + H2O (R03508, EC 4.1.1.48). Catalysed by indole-3-glycerol phosphate synthase: trpC (IALB_2391).
Step 5: Indoleglycerol phosphate => L-Tryptophan. L-Serine + Indoleglycerol phosphate <=> L-Tryptophan + D-Glyceraldehyde 3-phosphate + H2O (R02722, EC 4.2.1.20). Catalysed by tryptophan synthase alpha chain: trpA (IALB_2395); tryptophan synthase beta chain: trpB (IALB_2394).

Glycolysis, core module involving three-carbon compounds (module M00002, complete in this genome)
Step 1: Glycerone phosphate <=> D-Glyceraldehyde 3-phosphate. D-Glyceraldehyde 3-phosphate <=> Glycerone phosphate (R01015, EC 5.3.1.1). Catalysed by triosephosphate isomerase (TIM): tpiA (IALB_3100).
Step 2: D-Glyceraldehyde 3-phosphate <=> 3-Phospho-D-glyceroyl phosphate. D-Glyceraldehyde 3-phosphate + Orthophosphate + NAD+ <=> 3-Phospho-D-glyceroyl phosphate + NADH + H+ (R01061, EC 1.2.1.12). Catalysed by glyceraldehyde 3-phosphate dehydrogenase (phosphorylating): gapA (IALB_1270).
Step 3: 3-Phospho-D-glyceroyl phosphate <=> 3-Phospho-D-glycerate. ATP + 3-Phospho-D-glycerate <=> ADP + 3-Phospho-D-glyceroyl phosphate (R01512, EC 2.7.2.3). Catalysed by phosphoglycerate kinase: pgk (IALB_1271).
Step 4: 3-Phospho-D-glycerate <=> 2-Phospho-D-glycerate. 2-Phospho-D-glycerate <=> 3-Phospho-D-glycerate (R01518, EC 5.4.2.11). Catalysed by 2,3-bisphosphoglycerate-dependent phosphoglycerate mutase: gpm (IALB_2926).
Step 5: 2-Phospho-D-glycerate <=> Phosphoenolpyruvate. 2-Phospho-D-glycerate <=> Phosphoenolpyruvate + H2O (R00658, EC 4.2.1.11). Catalysed by enolase 1/2/3: IALB_2801.
Step 6: Phosphoenolpyruvate => Pyruvate. ATP + Pyruvate <=> ADP + Phosphoenolpyruvate (R00200, EC 2.7.1.40). Catalysed by pyruvate kinase: pyk (IALB_0603).

Pentose phosphate pathway, non-oxidative phase, fructose-6P => ribose-5P (module M00007, complete in this genome)
Step 1: D-Fructose 6-phosphate + D-Glyceraldehyde 3-phosphate <=> D-Erythrose 4-phosphate + D-Xylulose 5-phosphate (R01067, EC 2.2.1.1). Catalysed by transketolase: IALB_0195, IALB_1965, IALB_3123.
Step 2: D-Erythrose 4-phosphate + D-Fructose 6-phosphate <=> Sedoheptulose 7-phosphate + D-Glyceraldehyde 3-phosphate. Sedoheptulose 7-phosphate + D-Glyceraldehyde 3-phosphate <=> D-Erythrose 4-phosphate + D-Fructose 6-phosphate (R08575, EC 2.2.1.2). Catalysed by transaldolase: tal (IALB_0646); transaldolase / glucose-6-phosphate isomerase: IALB_1964.
Step 3: Sedoheptulose 7-phosphate + D-Glyceraldehyde 3-phosphate <=> D-Ribose 5-phosphate + D-Xylulose 5-phosphate (R01641, EC 2.2.1.1). Catalysed by transketolase: IALB_0195, IALB_1965, IALB_3123.
Step 4: D-Xylulose 5-phosphate <=> D-Ribulose 5-phosphate. D-Ribulose 5-phosphate <=> D-Xylulose 5-phosphate (R01529, EC 5.1.3.1). Catalysed by ribulose-phosphate 3-epimerase: rpe (IALB_1595).
Step 5: D-Ribulose 5-phosphate <=> D-Ribose 5-phosphate. D-Ribose 5-phosphate <=> D-Ribulose 5-phosphate (R01056, EC 5.3.1.6). Catalysed by ribose 5-phosphate isomerase A: rpiA (IALB_2701).

Citrate cycle, first carbon oxidation, oxaloacetate => 2-oxoglutarate (module M00010, complete in this genome)
Step 1: Oxaloacetate + Acetyl-CoA => Citrate. Citrate + CoA <=> Acetyl-CoA + H2O + Oxaloacetate (R00351, EC 2.3.3.1). Catalysed by citrate synthase: gltA (IALB_2672).
Step 2: Citrate => Isocitrate. Citrate <=> cis-Aconitate + H2O (R01325, EC 4.2.1.3). Catalysed by aconitate hydratase: acnA (IALB_2872). Then: Isocitrate <=> cis-Aconitate + H2O (R01900, EC 4.2.1.3). Catalysed by aconitate hydratase: acnA. Alternatively: Citrate <=> Isocitrate (R01324, EC 4.2.1.3). Catalysed by aconitate hydratase: acnA.
Step 3: Isocitrate => 2-Oxoglutarate. Isocitrate + NADP+ <=> Oxalosuccinate + NADPH + H+ (R01899, EC 1.1.1.42). Catalysed by isocitrate dehydrogenase: icd (IALB_0043), leuB (IALB_0046). Then: Oxalosuccinate <=> 2-Oxoglutarate + CO2 (R00268, EC 1.1.1.42). Catalysed by isocitrate dehydrogenase: icd, leuB. Alternatively: Isocitrate + NADP+ <=> 2-Oxoglutarate + CO2 + NADPH + H+ (R00267, EC 1.1.1.42). Catalysed by isocitrate dehydrogenase: icd, leuB. Alternatively: Isocitrate + NAD+ <=> 2-Oxoglutarate + CO2 + NADH + H+ (R00709, EC 1.1.1.41). Catalysed by isocitrate dehydrogenase (NAD+): IALB_0519, leuB (IALB_1153).

Cysteine biosynthesis, homocysteine + serine => cysteine (module M00338, complete in this genome)
Step 1: L-Serine + L-Homocysteine => L-Cystathionine. L-Serine + L-Homocysteine <=> L-Cystathionine + H2O (R01290, EC 4.2.1.22). Catalysed by cystathionine beta-synthase: IALB_2142, cysM (IALB_2149).
Step 2: L-Cystathionine => L-Cysteine. L-Cystathionine + H2O <=> L-Cysteine + Ammonia + 2-Oxobutanoate (R01001, EC 4.4.1.1). Catalysed by cystathionine gamma-lyase: IALB_2140.

Phenylalanine biosynthesis, chorismate => phenylpyruvate => phenylalanine (module M00024, partly present)
Step 1: Chorismate <=> Prephenate (R01715, EC 5.4.99.5). Catalysed by chorismate mutase: IALB_1447; chorismate mutase / prephenate dehydratase: IALB_1607.
Step 2: Prephenate => Phenylpyruvate. Prephenate <=> Phenylpyruvate + H2O + CO2 (R01373, EC 4.2.1.51). Catalysed by chorismate mutase / prephenate dehydratase: IALB_1607.
Step 3: Phenylpyruvate => L-Phenylalanine. L-Phenylalanine + 2-Oxoglutarate <=> Phenylpyruvate + L-Glutamate (R00694, EC 2.6.1.1, 2.6.1.9). Catalysed by aspartate aminotransferase: aspB (IALB_1074), IALB_1080; histidinol-phosphate aminotransferase: hisC.

Tyrosine biosynthesis, chorismate => HPP => tyrosine (module M00025, partly present)
Step 1: Chorismate => Prephenate. Reaction R01715 (IALB_1447, IALB_1607), as in step 1 of module M00024.
Step 2: Prephenate => 3-(4-Hydroxyphenyl)pyruvate. Prephenate + NAD+ <=> 3-(4-Hydroxyphenyl)pyruvate + CO2 + NADH + H+ (R01728, EC 1.3.1.12). Catalysed by prephenate dehydrogenase: tyrA2 (IALB_1606).
Step 3: 3-(4-Hydroxyphenyl)pyruvate => L-Tyrosine. L-Tyrosine + 2-Oxoglutarate <=> 3-(4-Hydroxyphenyl)pyruvate + L-Glutamate (R00734, EC 2.6.1.1, 2.6.1.9). Catalysed by aspartate aminotransferase: aspB, IALB_1080; histidinol-phosphate aminotransferase: hisC.

Serine biosynthesis, glycerate-3P => serine (module M00020, partly present)
Step 1: 3-Phospho-D-glycerate <=> 3-Phosphonooxypyruvate. 3-Phospho-D-glycerate + NAD+ <=> 3-Phosphonooxypyruvate + NADH + H+ (R01513, EC 1.1.1.95). Catalysed by D-3-phosphoglycerate dehydrogenase / 2-oxoglutarate reductase: serA (IALB_0755), IALB_0782.
Step 2: 3-Phosphonooxypyruvate <=> O-Phospho-L-serine. O-Phospho-L-serine + 2-Oxoglutarate <=> 3-Phosphonooxypyruvate + L-Glutamate (R04173, EC 2.6.1.52). Catalysed by phosphoserine aminotransferase: serC (IALB_0155).
Step 3: O-Phospho-L-serine => L-Serine. Reaction R00582. No gene is listed for this step.

Further reactions
  3-Methyl-2-oxobutanoic acid <=> L-Valine. L-Valine + 2-Oxoglutarate <=> 3-Methyl-2-oxobutanoic acid + L-Glutamate (R01214, EC 2.6.1.42). Catalysed by branched-chain amino acid aminotransferase: ilvE (IALB_0492).
  (S)-3-Methyl-2-oxopentanoic acid <=> L-Isoleucine. L-Isoleucine + 2-Oxoglutarate <=> (S)-3-Methyl-2-oxopentanoic acid + L-Glutamate (R02199, EC 2.6.1.42). Catalysed by branched-chain amino acid aminotransferase: ilvE.
  LL-2,6-Diaminoheptanedioate <=> meso-2,6-Diaminoheptanedioate (R02735, EC 5.1.1.7). Catalysed by diaminopimelate epimerase: dapF (IALB_0796).
  meso-2,6-Diaminoheptanedioate => L-Lysine. meso-2,6-Diaminoheptanedioate <=> L-Lysine + CO2 (R00451, EC 4.1.1.20). Catalysed by diaminopimelate decarboxylase: lysA (IALB_0974).
  L-Homocysteine => L-Methionine. 5-Methyltetrahydrofolate + L-Homocysteine <=> Tetrahydrofolate + L-Methionine (R00946, EC 2.1.1.13). Catalysed by 5-methyltetrahydrofolate--homocysteine methyltransferase: metH (IALB_1818), metH (IALB_3192).
  L-Methionine => S-Adenosyl-L-methionine. Orthophosphate + Diphosphate + S-Adenosyl-L-methionine <=> ATP + L-Methionine + H2O (R00177, EC 2.5.1.6). Catalysed by S-adenosylmethionine synthetase: metK (IALB_0406).
  Carbamoyl phosphate + L-Ornithine => L-Citrulline. Carbamoyl phosphate + L-Ornithine <=> Orthophosphate + L-Citrulline (R01398, EC 2.1.3.3). Catalysed by ornithine carbamoyltransferase: IALB_2952.
  L-Arginine => L-Ornithine + Urea. L-Arginine + H2O <=> L-Ornithine + Urea (R00551, EC 3.5.3.1). Catalysed by arginase: IALB_0211.
  (Z)-But-1-ene-1,2,4-tricarboxylate => Homoisocitrate. Homoisocitrate <=> (Z)-But-1-ene-1,2,4-tricarboxylate + H2O (R04371, EC 4.2.1.36). Catalysed by homoaconitate hydratase: IALB_1150.
  D-Fructose 6-phosphate <=> D-Fructose 1,6-bisphosphate. ATP + D-Fructose 6-phosphate <=> ADP + D-Fructose 1,6-bisphosphate (R00756, EC 2.7.1.11). Catalysed by ATP-dependent phosphofructokinase / diphosphate-dependent phosphofructokinase: pfk (IALB_1980), pfk (IALB_2036).
  D-Fructose 1,6-bisphosphate <=> D-Glyceraldehyde 3-phosphate. D-Fructose 1,6-bisphosphate <=> Glycerone phosphate + D-Glyceraldehyde 3-phosphate (R01068, EC 4.1.2.13). Catalysed by fructose-bisphosphate aldolase, class I: fbaB (IALB_0026).
  L-Arogenate => L-Phenylalanine. L-Arogenate <=> L-Phenylalanine + H2O + CO2 (R00691, EC 4.2.1.51). Catalysed by chorismate mutase / prephenate dehydratase: IALB_1607.
  D-Ribose 5-phosphate => 5-Phospho-alpha-D-ribose 1-diphosphate. ATP + D-Ribose 5-phosphate <=> AMP + 5-Phospho-alpha-D-ribose 1-diphosphate (R01049, EC 2.7.6.1). Catalysed by ribose-phosphate pyrophosphokinase: prsA (IALB_0589).
  L-Aspartate <=> Oxaloacetate. L-Aspartate + 2-Oxoglutarate <=> Oxaloacetate + L-Glutamate (R00355, EC 2.6.1.1). Catalysed by aspartate aminotransferase: aspB, IALB_1080.
  L-Aspartate => L-Asparagine. ATP + L-Aspartate + L-Glutamine + H2O <=> AMP + Diphosphate + L-Asparagine + L-Glutamate (R00578, EC 6.3.5.4). Catalysed by asparagine synthase (glutamine-hydrolysing): asnB (IALB_2078), asnB (IALB_2490).
  L-Glutamate => L-Glutamine. ATP + L-Glutamate + Ammonia <=> ADP + Orthophosphate + L-Glutamine (R00253, EC 6.3.1.2). Catalysed by glutamine synthetase: glnA (IALB_2718), glnA (IALB_2800).
  L-Threonine <=> Glycine. L-Threonine <=> Glycine + Acetaldehyde (R00751, EC 4.1.2.48). Catalysed by threonine aldolase: ltaA (IALB_2259).
  Glycine <=> L-Serine. 5,10-Methylenetetrahydrofolate + Glycine + H2O <=> Tetrahydrofolate + L-Serine (R00945, EC 2.1.2.1). Catalysed by glycine hydroxymethyltransferase: glyA (IALB_1457).
  2-Oxoglutarate <=> L-Glutamate. L-Alanine + 2-Oxoglutarate <=> Pyruvate + L-Glutamate (R00258, EC 2.6.1.2). Catalysed by alanine-synthesizing transaminase: alaA (IALB_0891).
  L-Phenylalanine => L-Tyrosine. Tetrahydrobiopterin + L-Phenylalanine + Oxygen <=> Dihydrobiopterin + L-Tyrosine + H2O (R01795, EC 1.14.16.1). Catalysed by phenylalanine-4-hydroxylase: phhA (IALB_1335).
  L-Histidinol => L-Histidine. L-Histidinol + 2 NAD+ + H2O <=> L-Histidine + 2 NADH + 2 H+ (R01158, EC 1.1.1.23). Catalysed by histidinol dehydrogenase: hisD.
  L-Leucine <=> 4-Methyl-2-oxopentanoate. L-Leucine + 2-Oxoglutarate <=> 4-Methyl-2-oxopentanoate + L-Glutamate (R01090, EC 2.6.1.42). Catalysed by branched-chain amino acid aminotransferase: ilvE.

Modules complete in this genome
  Shikimate pathway, phosphoenolpyruvate + erythrose-4P => chorismate (M00022)
  Tryptophan biosynthesis, chorismate => tryptophan (M00023)
  Histidine biosynthesis, PRPP => histidine (M00026)
  Cysteine biosynthesis, homocysteine + serine => cysteine (M00338)
  Citrate cycle, first carbon oxidation, oxaloacetate => 2-oxoglutarate (M00010)
  Glycolysis, core module involving three-carbon compounds (M00002)
  PRPP biosynthesis, ribose-5P => PRPP (M00005)
  Pentose phosphate pathway, non-oxidative phase, fructose-6P => ribose-5P (M00007)
